One subsystem of Model Exported from COBRA Toolbox (emilpaulitz/PCM), a genome-scale metabolic model of Arabidopsis thaliana: 7 reactions and 14 genes.

reaction | equation | compartment | EC | gene rule | PMID
ATP:L-aspartate 4-phosphotransferase | Adenosine 5-triphosphate + Aspartate -> Adenosine 5-diphosphate + Aspartyl-4-phosphate | chloroplast | 2.7.2.4 | LOC122053324 or lcl_NC_055990.1_prot_XP_042468403.1_776 | -
L-Aspartate-4-semialdehyde:NADP+ oxidoreductase (phosphorylating) | NADP+ + Orthophosphate + Aspartate 4-semialdehyde <-> NADPH + H+, proton + Aspartyl-4-phosphate | chloroplast | 1.2.1.11 | LOC122020492 or LOC122024274 | -
LL-2,6-diaminoheptanedioate:2-oxoglutarate aminotransferase | alpha-Ketoglutarate, 2-Oxoglutarate + Diaminopimelate <-> H2O, water + Glutamate + H+, proton + 2,3,4,5-Tetrahydrodipicolinate | chloroplast | 2.6.1.83 | LOC121970303 or LOC121975392 or LOC122042237 or LOC122046768 | -
DAP aminotransferase | H2O, water + Glutamate + H+, proton + 2,3,4,5-Tetrahydrodipicolinate -> alpha-Ketoglutarate, 2-Oxoglutarate + Diaminopimelate | chloroplast | 2.6.1.83 | LOC121970303 or LOC121975392 or LOC122042237 or LOC122046768 | -
LL-2,6-Diaminoheptanedioate 2-epimerase | Diaminopimelate <-> meso-Diaminopimelate | chloroplast | 5.1.1.7 | LOC122007809 or LOC122016209 | -
DAP decarboxylase | H+, proton + meso-Diaminopimelate -> CO2, carbon dioxide + Lysine | chloroplast | 4.1.1.20 | LOC122008655 | -
Tetrahydrodipicolinate synthase | Pyruvate + Aspartate 4-semialdehyde -> H2O, water + H+, proton + (2S,4S)-4-Hydroxy-2,3,4,5-tetrahydrodipicolinate | chloroplast | 4.3.3.7 | LOC122001893 or LOC122006169 or LOC122038417 | -

Subsystem: MetaCyc:L-lysine biosynthesis VI